Inorganic polyphosphates metabolism in an organism or community that the file does not name
Subsystem of SRR9220704.asm1 (Gibbons-Lab/2021_microbiome_course_data), a genome-scale metabolic model of an organism or community that the file does not name. It holds 3 reactions and 2 genes.
The model file names no subsystems; reactions are grouped by the subsystem or pathway that their identifiers have in BiGG, VMH, KEGG or MetaCyc, so a group may be only a fragment of its pathway.

1. Inorganic diphosphatase (IDPh_1)
   H2O + Diphosphate => 2 Phosphate + H+  (cytosol)
   Genes: k141_247_25

2. Polyphosphate utilization  GDP dependent (PPK50_B)
   47 GDP + Polyphosphate 50 => 47 GTP + Inorganic triphosphate  (cytosol)
   Genes: k141_141_44

3. Polyphosphate kinase  PolyP synthesis (PPK50r)
   47 ATP + Inorganic triphosphate <=> 47 ADP + Polyphosphate 50  (cytosol)
   Genes: k141_141_44